Phenylalanine, tyrosine and tryptophan biosynthesis in Massilioclostridium coli
Subsystem of 1870991.0 (lanl/friendlyNets), a genome-scale metabolic model of Massilioclostridium coli. It holds 17 reactions and 16 genes.
The model file names no subsystems; reactions are grouped by the subsystem or pathway that their identifiers have in BiGG, VMH, KEGG or MetaCyc, so a group may be only a fragment of its pathway.

reaction | equation | compartment | EC | gene rule | PMID
ATP:shikimate 3-phosphotransferase | Shikimate + ATP → 3-phosphoshikimate + ADP + H+ | cytosol | 2.7.1.71 | WP_076939120.1 | -
Phosphoenolpyruvate:3-phosphoshikimate 5-O-(1-carboxyvinyl)-transferase | Phosphoenolpyruvate + 3-phosphoshikimate ⇌ Phosphate + 5-O--1-Carboxyvinyl-3-phosphoshikimate | cytosol | 2.5.1.19 | WP_270739686.1 | -
5-O-(1-Carboxyvinyl)-3-phosphoshikimate phosphate-lyase (chorismate-forming) | 5-O--1-Carboxyvinyl-3-phosphoshikimate → Phosphate + Chorismate | cytosol | 4.2.3.5 | WP_270739687.1 | -
Chorismate pyruvate-lyase (amino-accepting) | Chorismate + L-Glutamine → Anthranilate + Pyruvate + L-Glutamate + H+ | cytosol | 4.1.3.27 | WP_186996885.1 and WP_270740009.1 | -
N-(5-Phospho-D-ribosyl)anthranilate:pyrophosphate phosphoribosyl-transferase | Anthranilate + PRPP → PPi + H+ + N-5-phosphoribosyl-anthranilate | cytosol | 2.4.2.18 | WP_270740008.1 | -
N-(5-Phospho-beta-D-ribosyl)anthranilate ketol-isomerase | N-5-phosphoribosyl-anthranilate ⇌ 1-(2-carboxyphenylamino)-1-deoxyribulose 5-phosphate | cytosol | 5.3.1.24 | WP_270740006.1 | -
1-(2-Carboxyphenylamino)-1-deoxy-D-ribulose-5-phosphate carboxy-lyase(cyclizing) | H+ + 1-(2-carboxyphenylamino)-1-deoxyribulose 5-phosphate → H2O + CO2 + Indoleglycerol phosphate | cytosol | 4.1.1.48 | WP_270740007.1 | -
(1S,2R)-1-C-(indol-3-yl)glycerol 3-phosphate D-glyceraldehyde-3-phosphate-lyase | Indoleglycerol phosphate ⇌ Glyceraldehyde3-phosphate + indol | cytosol | 4.1.2.8, 4.2.1.20 | WP_069987927.1 and WP_069987930.1 | -
L-serine hydro-lyase (adding indole; L-tryptophan-forming) | L-Serine + indol → L-Tryptophan + H2O | cytosol | 4.2.1.122, 4.2.1.20 | WP_069987927.1 and WP_069987930.1 | -
Chorismate pyruvatemutase | Chorismate → Prephenate | cytosol | 5.4.99.5 | WP_270739877.1 | -
Prephenate:NAD+ oxidoreductase(decarboxylating) | NAD + Prephenate → NADH + p-hydroxyphenylpyruvate + CO2 | cytosol | 1.3.1.12 | WP_270739686.1 | -
prephenate hydro-lyase (decarboxylating; phenylpyruvate-forming) | H+ + Prephenate → Phenylpyruvate + H2O + CO2 | cytosol | 4.2.1.51, 4.2.1.91 | WP_270739877.1 | -
chorismate pyruvate-lyase (amino-accepting; anthranilate-forming) | NH3 + Chorismate → H2O + Pyruvate + H+ + Anthranilate | cytosol | 4.1.3.27 | WP_186996885.1 and WP_270740009.1 | -
Shikimate:NADP+ 3-oxidoreductase | NADP + Shikimate ⇌ 3-Dehydroshikimate + NADPH + H+ | cytosol | 1.1.1.25, 1.1.1.282 | WP_270739709.1 or WP_270739997.1 | -
Phosphoenolpyruvate:D-erythrose-4-phosphate C-(1-carboxyvinyl)transferase (phosphate hydrolysing, 2-carboxy-2-oxoethyl-forming) | H2O + Phosphoenolpyruvate + D-Erythrose4-phosphate → Phosphate + DAHP | cytosol | 2.5.1.54, 4.1.2.15 | WP_270739896.1 | -
2-Dehydro-3-deoxy-D-arabino-heptonate 7-phosphate phosphate-lyase (cyclyzing) | DAHP → 5-Dehydroquinate + Phosphate | cytosol | 4.2.3.4 | WP_270739685.1 | -
3-Dehydroquinate hydro-lyase | 5-Dehydroquinate → H2O + 3-Dehydroshikimate | cytosol | 4.2.1.10 | WP_069987204.1 | -